One subsystem of Lactobacillus johnsonii strain 117x (Tjmoutinho/Lactobacillus), a genome-scale metabolic model of Lactobacillus johnsonii: 4 reactions and 3 genes.
The model file names no subsystems; reactions are grouped by the subsystem or pathway that their identifiers have in BiGG, VMH, KEGG or MetaCyc, so a group may be only a fragment of its pathway.

1. rxn04779, EC 3.5.4.-
   H2O + H+ + Cyromazine <=> NH3 + N-Cyclopropylammeline  (cytosol)
   Genes: 33959_._332_._peg_._755

2. rxn04780, EC 3.5.4.-
   H2O + H+ + N-Cyclopropylammeline <=> NH3 + N-Cyclopropylammelide  (cytosol)
   Genes: 33959_._332_._peg_._755

3. rxn04781, EC 3.5.4.-
   H2O + H+ + N-Cyclopropylammelide <=> Cyanuric acid + Cyclopropylamine  (cytosol)
   Genes: 33959_._332_._peg_._755

4. biuret amidohydrolase, EC 3.5.1.84
   H2O + Biuret <=> NH3 + Allophanate  (cytosol)
   Genes: 33959_._332_._peg_._1420 or 33959_._332_._peg_._178

Subsystem: Atrazine degradation